AGORA2 Staphylococcus epidermidis NIH04008: Glutathione metabolism
Organism: Staphylococcus epidermidis NIH04008
10 reactions and 11 genes.

- L-3-Cyanoalanine + L-glutamate + H+ ⇌ gamma-Glutamyl-beta-cyanoalanine + H2O in the cytosol. (5-Glutamyl)-peptide:amino-acid 5-glutamyltransferase (EC 2.3.2.2), encoded by EQW00_RS02240 [WP_001832324.1].
- L-3-Cyanoalanine + L-glutamate + 2 H+ → gamma-Glutamyl-3-aminopropiononitrile + CO2 + H2O in the cytosol. (5-Glutamyl)-peptide:amino-acid 5-glutamyltransferase (EC 2.3.2.2), encoded by EQW00_RS02240 [WP_001832324.1].
- L-cysteinylglycine + H2O → L-cysteine + Glycine in the cytosol. Alanyl Aminopeptidase (Cys-Gly) (EC 3.4.11.1, 3.4.11.2, 3.4.11.23, 3.4.13.-, 3.4.13.18), encoded by (map [WP_002457092.1] or HMPREF9972_RS12530) or HMPREF9972_RS12185 or HMPREF9972_RS02815.
- ATP + L-cysteine + L-glutamate → ADP + gamma-L-Glutamyl-L-cysteine + H+ + phosphate in the cytosol. Gamma-Glutamylcysteine Synthetase (EC 6.3.2.2), no gene assigned.
- ATP + gamma-L-Glutamyl-L-cysteine + Glycine → ADP + Reduced glutathione + H+ + phosphate in the cytosol. Glutathione Synthetase (EC 6.3.2.3), no gene assigned.
- CoA + Reduced glutathione + NADP+ ⇌ CoA-glutathione + NADPH in the cytosol. glutathione:NADP+ oxidoreductase (CoA-acylating), encoded by HMPREF9972_RS00640 or WP_001829263.1 or EQW00_RS01930 [WP_001830662.1].
- 15(S)-HPETE(1-) + 2 Reduced glutathione ⇌ Oxidized glutathione + H2O + (15S)-15-Hydroxy-5,8,11-cis-13-trans-eicosatetraenoate in the cytosol. Glutathione: 15-HPETE oxidoreductase, encoded by EQW00_RS07720 [WP_002456556.1] or WP_002438004.1.
- 2 Reduced glutathione + Hydrogen peroxide → Oxidized glutathione + 2 H2O in the cytosol. Glutathione Peroxidase (EC 1.11.1.9), encoded by (EQW00_RS07720 [WP_002456556.1] or WP_002438004.1) or (WP_002438004.1 or EQW00_RS07720 [WP_002456556.1]).
- L-cysteinylglycine + L-glutamate → Reduced glutathione + H2O in the cytosol. Gamma-glutamyltransferase (EC 2.3.2.2), encoded by EQW00_RS02240 [WP_001832324.1].
- N1,N8-Bis(glutathionyl)spermidine + Hydroperoxide ⇌ H2O + ROH + Trypanothione disulfide in the cytosol. trypanothione:hydroperoxide oxidoreductase, encoded by bcp [WP_001830449.1].

Genes: EQW00_RS02240, map, HMPREF9972_RS12530, HMPREF9972_RS12185, HMPREF9972_RS02815, HMPREF9972_RS00640, WP_001829263.1, EQW00_RS01930, EQW00_RS07720, WP_002438004.1, bcp